A KEGG organism pathway
Organism: Rhodococcus sp. AH-ZY2 (Prokaryotes > Bacteria > Actinomycetota > Rhodococcus)
The steps and any description are KEGG's general ones. This genome's genes are matched to them by orthology.

Reaction sequence 1 (genes listed for only part of it)
1) Palmitoyl-CoA => trans-Hexadec-2-enoyl-CoA. Palmitoyl-CoA + FAD <=> trans-Hexadec-2-enoyl-CoA + FADH2 (R01279, EC 1.3.3.6, 1.3.8.7, 1.3.8.8). Catalysed by acyl-CoA oxidase: QNA09_16850; acyl-CoA dehydrogenase: QNA09_02680, QNA09_05415, QNA09_14465, QNA09_16415, QNA09_20135, QNA09_20155, QNA09_20895, QNA09_21135, QNA09_21790, QNA09_21885, QNA09_23010, QNA09_25365, QNA09_27995; long-chain-acyl-CoA dehydrogenase: QNA09_09595, QNA09_22320, QNA09_25155, QNA09_28105, QNA09_28155, QNA09_29040, QNA09_29090.
2) trans-Hexadec-2-enoyl-CoA <=> (S)-3-Hydroxyhexadecanoyl-CoA. (S)-3-Hydroxyhexadecanoyl-CoA <=> trans-Hexadec-2-enoyl-CoA + H2O (R04738, EC 4.2.1.17). Catalysed by enoyl-CoA hydratase: QNA09_07545, QNA09_14185; 3-hydroxyacyl-CoA dehydrogenase / enoyl-CoA hydratase / 3-hydroxybutyryl-CoA epimerase: QNA09_26295, QNA09_28145, QNA09_29050.
3) (S)-3-Hydroxyhexadecanoyl-CoA <=> 3-Oxopalmitoyl-CoA. (S)-3-Hydroxyhexadecanoyl-CoA + NAD+ <=> 3-Oxopalmitoyl-CoA + NADH + H+ (R04737, EC 1.1.1.35). Catalysed by 3-hydroxyacyl-CoA dehydrogenase / enoyl-CoA hydratase / 3-hydroxybutyryl-CoA epimerase: QNA09_26295, QNA09_28145, QNA09_29050.
4) 3-Oxopalmitoyl-CoA <=> Tetradecanoyl-CoA + Acetyl-CoA. Tetradecanoyl-CoA + Acetyl-CoA <=> CoA + 3-Oxopalmitoyl-CoA (R03991, EC 2.3.1.16). Catalysed by acetyl-CoA acyltransferase: QNA09_01600, QNA09_01670, QNA09_02690, QNA09_07480, QNA09_09870, QNA09_19295, QNA09_19305, QNA09_21915, QNA09_22300, QNA09_25140, QNA09_29065.
5) Tetradecanoyl-CoA => trans-Tetradec-2-enoyl-CoA. Tetradecanoyl-CoA + FAD <=> trans-Tetradec-2-enoyl-CoA + FADH2 (R03990, EC 1.3.3.6, 1.3.8.7, 1.3.8.8). Catalysed by acyl-CoA oxidase: QNA09_16850; acyl-CoA dehydrogenase: QNA09_02680, QNA09_05415, QNA09_14465, QNA09_16415, QNA09_20135, QNA09_20155, QNA09_20895, QNA09_21135, QNA09_21790, QNA09_21885, QNA09_23010, QNA09_25365, QNA09_27995; long-chain-acyl-CoA dehydrogenase: QNA09_09595, QNA09_22320, QNA09_25155, QNA09_28105, QNA09_28155, QNA09_29040, QNA09_29090.
6) trans-Tetradec-2-enoyl-CoA <=> (S)-3-Hydroxytetradecanoyl-CoA. (S)-3-Hydroxytetradecanoyl-CoA <=> trans-Tetradec-2-enoyl-CoA + H2O (R04740, EC 4.2.1.17). Catalysed by enoyl-CoA hydratase: QNA09_07545, QNA09_14185; 3-hydroxyacyl-CoA dehydrogenase / enoyl-CoA hydratase / 3-hydroxybutyryl-CoA epimerase: QNA09_26295, QNA09_28145, QNA09_29050.
7) (S)-3-Hydroxytetradecanoyl-CoA <=> 3-Oxotetradecanoyl-CoA. (S)-3-Hydroxytetradecanoyl-CoA + NAD+ <=> 3-Oxotetradecanoyl-CoA + NADH (R04739, EC 1.1.1.35). Catalysed by 3-hydroxyacyl-CoA dehydrogenase / enoyl-CoA hydratase / 3-hydroxybutyryl-CoA epimerase: QNA09_26295, QNA09_28145, QNA09_29050.
8) 3-Oxotetradecanoyl-CoA <=> Lauroyl-CoA + Acetyl-CoA. Lauroyl-CoA + Acetyl-CoA <=> CoA + 3-Oxotetradecanoyl-CoA (R03858, EC 2.3.1.16). Catalysed by acetyl-CoA acyltransferase: QNA09_01600, QNA09_01670, QNA09_02690, QNA09_07480, QNA09_09870, QNA09_19295, QNA09_19305, QNA09_21915, QNA09_22300, QNA09_25140, QNA09_29065.
9) Lauroyl-CoA => 2-trans-Dodecenoyl-CoA. Lauroyl-CoA + FAD <=> 2-trans-Dodecenoyl-CoA + FADH2 (R03857, EC 1.3.3.6, 1.3.8.7, 1.3.8.8). Catalysed by acyl-CoA oxidase: QNA09_16850; acyl-CoA dehydrogenase: QNA09_02680, QNA09_05415, QNA09_14465, QNA09_16415, QNA09_20135, QNA09_20155, QNA09_20895, QNA09_21135, QNA09_21790, QNA09_21885, QNA09_23010, QNA09_25365, QNA09_27995; long-chain-acyl-CoA dehydrogenase: QNA09_09595, QNA09_22320, QNA09_25155, QNA09_28105, QNA09_28155, QNA09_29040, QNA09_29090.
10) 2-trans-Dodecenoyl-CoA <=> (S)-3-Hydroxydodecanoyl-CoA. (S)-3-Hydroxydodecanoyl-CoA <=> 2-trans-Dodecenoyl-CoA + H2O (R04170, EC 4.2.1.17). Catalysed by enoyl-CoA hydratase: QNA09_07545, QNA09_14185; 3-hydroxyacyl-CoA dehydrogenase / enoyl-CoA hydratase / 3-hydroxybutyryl-CoA epimerase: QNA09_26295, QNA09_28145, QNA09_29050.
11) (S)-3-Hydroxydodecanoyl-CoA <=> 3-Oxododecanoyl-CoA. (S)-3-Hydroxydodecanoyl-CoA + NAD+ <=> 3-Oxododecanoyl-CoA + NADH + H+ (R04741, EC 1.1.1.35). Catalysed by 3-hydroxyacyl-CoA dehydrogenase / enoyl-CoA hydratase / 3-hydroxybutyryl-CoA epimerase: QNA09_26295, QNA09_28145, QNA09_29050.
12) 3-Oxododecanoyl-CoA <=> Decanoyl-CoA + Acetyl-CoA. Decanoyl-CoA + Acetyl-CoA <=> CoA + 3-Oxododecanoyl-CoA (R04742, EC 2.3.1.16). Catalysed by acetyl-CoA acyltransferase: QNA09_01600, QNA09_01670, QNA09_02690, QNA09_07480, QNA09_09870, QNA09_19295, QNA09_19305, QNA09_21915, QNA09_22300, QNA09_25140, QNA09_29065.
13) Decanoyl-CoA => trans-Dec-2-enoyl-CoA. Decanoyl-CoA + FAD <=> trans-Dec-2-enoyl-CoA + FADH2 (R04754, EC 1.3.3.6, 1.3.8.7, 1.3.8.8). Catalysed by acyl-CoA oxidase: QNA09_16850; acyl-CoA dehydrogenase: QNA09_02680, QNA09_05415, QNA09_14465, QNA09_16415, QNA09_20135, QNA09_20155, QNA09_20895, QNA09_21135, QNA09_21790, QNA09_21885, QNA09_23010, QNA09_25365, QNA09_27995; long-chain-acyl-CoA dehydrogenase: QNA09_09595, QNA09_22320, QNA09_25155, QNA09_28105, QNA09_28155, QNA09_29040, QNA09_29090.
14) trans-Dec-2-enoyl-CoA <=> (S)-Hydroxydecanoyl-CoA. (S)-Hydroxydecanoyl-CoA <=> trans-Dec-2-enoyl-CoA + H2O (R04744, EC 4.2.1.17). Catalysed by enoyl-CoA hydratase: QNA09_07545, QNA09_14185; 3-hydroxyacyl-CoA dehydrogenase / enoyl-CoA hydratase / 3-hydroxybutyryl-CoA epimerase: QNA09_26295, QNA09_28145, QNA09_29050.
15) (S)-Hydroxydecanoyl-CoA <=> 3-Oxodecanoyl-CoA. Reaction R04743. No gene is listed for this step.
16) 3-Oxodecanoyl-CoA <=> Octanoyl-CoA + Acetyl-CoA. Octanoyl-CoA + Acetyl-CoA <=> CoA + 3-Oxodecanoyl-CoA (R03778, EC 2.3.1.16). Catalysed by acetyl-CoA acyltransferase: QNA09_01600, QNA09_01670, QNA09_02690, QNA09_07480, QNA09_09870, QNA09_19295, QNA09_19305, QNA09_21915, QNA09_22300, QNA09_25140, QNA09_29065.
17) Octanoyl-CoA => trans-Oct-2-enoyl-CoA. Octanoyl-CoA + FAD <=> trans-Oct-2-enoyl-CoA + FADH2 (R03777, EC 1.3.3.6, 1.3.8.7, 1.3.8.8). Catalysed by acyl-CoA oxidase: QNA09_16850; acyl-CoA dehydrogenase: QNA09_02680, QNA09_05415, QNA09_14465, QNA09_16415, QNA09_20135, QNA09_20155, QNA09_20895, QNA09_21135, QNA09_21790, QNA09_21885, QNA09_23010, QNA09_25365, QNA09_27995; long-chain-acyl-CoA dehydrogenase: QNA09_09595, QNA09_22320, QNA09_25155, QNA09_28105, QNA09_28155, QNA09_29040, QNA09_29090.
18) trans-Oct-2-enoyl-CoA <=> (S)-3-Hydroxyoctanoyl-CoA. (S)-3-Hydroxyoctanoyl-CoA <=> trans-Oct-2-enoyl-CoA + H2O (R04746, EC 4.2.1.17). Catalysed by enoyl-CoA hydratase: QNA09_07545, QNA09_14185; 3-hydroxyacyl-CoA dehydrogenase / enoyl-CoA hydratase / 3-hydroxybutyryl-CoA epimerase: QNA09_26295, QNA09_28145, QNA09_29050.
19) (S)-3-Hydroxyoctanoyl-CoA <=> 3-Oxooctanoyl-CoA. (S)-3-Hydroxyoctanoyl-CoA + NAD+ <=> 3-Oxooctanoyl-CoA + NADH + H+ (R04745, EC 1.1.1.35). Catalysed by 3-hydroxyacyl-CoA dehydrogenase / enoyl-CoA hydratase / 3-hydroxybutyryl-CoA epimerase: QNA09_26295, QNA09_28145, QNA09_29050.
20) 3-Oxooctanoyl-CoA <=> Hexanoyl-CoA + Acetyl-CoA. Hexanoyl-CoA + Acetyl-CoA <=> CoA + 3-Oxooctanoyl-CoA (R04747, EC 2.3.1.16). Catalysed by acetyl-CoA acyltransferase: QNA09_01600, QNA09_01670, QNA09_02690, QNA09_07480, QNA09_09870, QNA09_19295, QNA09_19305, QNA09_21915, QNA09_22300, QNA09_25140, QNA09_29065.
21) Hexanoyl-CoA => trans-Hex-2-enoyl-CoA. Hexanoyl-CoA + FAD <=> trans-Hex-2-enoyl-CoA + FADH2 (R04751, EC 1.3.3.6, 1.3.8.7, 1.3.8.8). Catalysed by acyl-CoA oxidase: QNA09_16850; acyl-CoA dehydrogenase: QNA09_02680, QNA09_05415, QNA09_14465, QNA09_16415, QNA09_20135, QNA09_20155, QNA09_20895, QNA09_21135, QNA09_21790, QNA09_21885, QNA09_23010, QNA09_25365, QNA09_27995; long-chain-acyl-CoA dehydrogenase: QNA09_09595, QNA09_22320, QNA09_25155, QNA09_28105, QNA09_28155, QNA09_29040, QNA09_29090.
22) trans-Hex-2-enoyl-CoA <=> (S)-Hydroxyhexanoyl-CoA. (S)-Hydroxyhexanoyl-CoA <=> trans-Hex-2-enoyl-CoA + H2O (R04749, EC 4.2.1.17). Catalysed by enoyl-CoA hydratase: QNA09_07545, QNA09_14185; 3-hydroxyacyl-CoA dehydrogenase / enoyl-CoA hydratase / 3-hydroxybutyryl-CoA epimerase: QNA09_26295, QNA09_28145, QNA09_29050.
23) (S)-Hydroxyhexanoyl-CoA <=> 3-Oxohexanoyl-CoA. (S)-Hydroxyhexanoyl-CoA + NAD+ <=> 3-Oxohexanoyl-CoA + NADH + H+ (R04748, EC 1.1.1.35). Catalysed by 3-hydroxyacyl-CoA dehydrogenase / enoyl-CoA hydratase / 3-hydroxybutyryl-CoA epimerase: QNA09_26295, QNA09_28145, QNA09_29050.
24) 3-Oxohexanoyl-CoA <=> Butanoyl-CoA + Acetyl-CoA. Acetyl-CoA + Butanoyl-CoA <=> CoA + 3-Oxohexanoyl-CoA (R01177, EC 2.3.1.16, 2.3.1.9). Catalysed by acetyl-CoA C-acetyltransferase: QNA09_01705, QNA09_01880, QNA09_04895, QNA09_07265, QNA09_07805, QNA09_19760, QNA09_21200, QNA09_21350, QNA09_22065, QNA09_22110, QNA09_22275, QNA09_23140, QNA09_26290, QNA09_28045, QNA09_28130, QNA09_28150, QNA09_29045; acetyl-CoA acyltransferase: QNA09_01600, QNA09_01670, QNA09_02690, QNA09_07480, QNA09_09870, QNA09_19295, QNA09_19305, QNA09_21915, QNA09_22300, QNA09_25140, QNA09_29065.
25) Butanoyl-CoA => Crotonoyl-CoA. Butanoyl-CoA + FAD <=> FADH2 + Crotonoyl-CoA (R01175, EC 1.3.3.6, 1.3.8.7). Catalysed by acyl-CoA oxidase: QNA09_16850; acyl-CoA dehydrogenase: QNA09_02680, QNA09_05415, QNA09_14465, QNA09_16415, QNA09_20135, QNA09_20155, QNA09_20895, QNA09_21135, QNA09_21790, QNA09_21885, QNA09_23010, QNA09_25365, QNA09_27995.
26) Crotonoyl-CoA <=> (S)-3-Hydroxybutanoyl-CoA. (S)-3-Hydroxybutanoyl-CoA <=> Crotonoyl-CoA + H2O (R03026, EC 4.2.1.17). Catalysed by enoyl-CoA hydratase: QNA09_07545, QNA09_14185; 3-hydroxyacyl-CoA dehydrogenase / enoyl-CoA hydratase / 3-hydroxybutyryl-CoA epimerase: QNA09_26295, QNA09_28145, QNA09_29050.
27) (S)-3-Hydroxybutanoyl-CoA <=> Acetoacetyl-CoA. (S)-3-Hydroxybutanoyl-CoA + NAD+ <=> Acetoacetyl-CoA + NADH + H+ (R01975, EC 1.1.1.35). Catalysed by 3-hydroxyacyl-CoA dehydrogenase / enoyl-CoA hydratase / 3-hydroxybutyryl-CoA epimerase: QNA09_26295, QNA09_28145, QNA09_29050.
28) Acetoacetyl-CoA <=> Acetyl-CoA. 2 Acetyl-CoA <=> CoA + Acetoacetyl-CoA (R00238, EC 2.3.1.16, 2.3.1.9). Catalysed by acetyl-CoA C-acetyltransferase: QNA09_01705, QNA09_01880, QNA09_04895, QNA09_07265, QNA09_07805, QNA09_19760, QNA09_21200, QNA09_21350, QNA09_22065, QNA09_22110, QNA09_22275, QNA09_23140, QNA09_26290, QNA09_28045, QNA09_28130, QNA09_28150, QNA09_29045; acetyl-CoA acyltransferase: QNA09_01600, QNA09_01670, QNA09_02690, QNA09_07480, QNA09_09870, QNA09_19295, QNA09_19305, QNA09_21915, QNA09_22300, QNA09_25140, QNA09_29065.

Further reactions
- Hexadecanoic acid <=> Palmitoyl-CoA. ATP + Hexadecanoic acid + CoA <=> AMP + Palmitoyl-CoA + Diphosphate (R01280, EC 6.2.1.3). Catalysed by long-chain-fatty-acid---CoA ligase: QNA09_01935, QNA09_01975, QNA09_02775, QNA09_03450, QNA09_05430, QNA09_06385, QNA09_07285, QNA09_09125, QNA09_10490, QNA09_13505, QNA09_19000, QNA09_22290, QNA09_22670, QNA09_24065, QNA09_28035, QNA09_28065, QNA09_29130.
- (S)-3-Hydroxybutanoyl-CoA <=> (R)-3-Hydroxybutanoyl-CoA (R03276, EC 5.1.2.3). Catalysed by 3-hydroxyacyl-CoA dehydrogenase / enoyl-CoA hydratase / 3-hydroxybutyryl-CoA epimerase: QNA09_26295, QNA09_28145, QNA09_29050.
- Glutaryl-CoA => Crotonoyl-CoA. Glutaryl-CoA + FAD <=> FADH2 + Crotonoyl-CoA + CO2 (R02487, EC 1.3.8.6). Catalysed by glutaryl-CoA dehydrogenase: QNA09_23250.
- Primary alcohol <=> Aldehyde. Primary alcohol + NAD+ <=> Aldehyde + NADH + H+ (R00623, EC 1.1.1.1). Catalysed by S-(hydroxymethyl)glutathione dehydrogenase / alcohol dehydrogenase: QNA09_13585; acetaldehyde dehydrogenase / alcohol dehydrogenase: adhE (QNA09_11760); alcohol dehydrogenase, propanol-preferring: QNA09_03610, QNA09_15270.
- Aldehyde <=> Fatty acid. Aldehyde + NAD+ + H2O <=> Fatty acid + NADH + H+ (R00631, EC 1.2.1.3). Catalysed by aldehyde dehydrogenase (NAD+): QNA09_02605, QNA09_03500, QNA09_07245, QNA09_12120, QNA09_19875, QNA09_21675, QNA09_21850.
- Fatty acid => omega-Hydroxy fatty acid. Fatty acid + Oxygen + 2 Reduced rubredoxin + 2 H+ <=> omega-Hydroxy fatty acid + 2 Oxidized rubredoxin + H2O (R01347, EC 1.14.15.3). Catalysed by alkane 1-monooxygenase: QNA09_18385, QNA09_19775.
- Oxidized rubredoxin => Reduced rubredoxin. 2 Reduced rubredoxin + NAD+ + H+ <=> 2 Oxidized rubredoxin + NADH (R02000, EC 1.18.1.3). Catalysed by 3-phenylpropionate/trans-cinnamate dioxygenase ferredoxin reductase component: QNA09_02615, QNA09_06845, QNA09_08380, QNA09_19790, QNA09_21680.
- Reduced rubredoxin + Alkane => Primary alcohol + Oxidized rubredoxin. Alkane + 2 Reduced rubredoxin + Oxygen + 2 H+ <=> 2 Oxidized rubredoxin + Primary alcohol + H2O (R02281, EC 1.14.15.3). Catalysed by alkane 1-monooxygenase: QNA09_18385, QNA09_19775.

Name of this pathway: Fatty acid degradation - Rhodococcus sp. AH-ZY2
KEGG pathway rhoy00071
Class: Metabolism > Lipid metabolism

Modules complete in this genome
- beta-Oxidation, acyl-CoA synthesis (M00086)
- beta-Oxidation (M00087)
